Lipopolysaccharide Biosynthesis / Recycling in an organism or community that the file does not name
Subsystem of 168 (SBRG/bigg_models), a genome-scale metabolic model of an organism or community that the file does not name. It holds 56 reactions and 43 genes.

1. Core oligosaccharide lipid A transport via ABC system (periplasm) (COLIPAabcpp)
   H2O [cytosol] + core oligosaccharide lipid A [cytosol] + ATP [cytosol] => ADP [cytosol] + H+ [cytosol] + core oligosaccharide lipid A [periplasm] + Phosphate [cytosol]
   Genes: UTI89_C0985

2. Lipid A core kinase (periplasm) (COLIPAKpp)
   Undecaprenyl diphosphate + core oligosaccharide lipid A => core oligosaccharide lipid A diphosphate + Undecaprenyl phosphate  (periplasm)
   Genes: UTI89_C2451

3. Core oligosaccharide lipid A diphosphate transport via ABC system (periplasm to extracellular) (COLIPAPabctex)
   ATP [cytosol] + core oligosaccharide lipid A diphosphate [periplasm] + H2O [cytosol] => H+ [cytosol] + core oligosaccharide lipid A diphosphate [extracellular] + ADP [cytosol] + Phosphate [cytosol]
   Genes: UTI89_C3636 and UTI89_C3637 and UTI89_C3635 and UTI89_C4868 and UTI89_C4869

4. Undecaprenyl phosphate transport (cytoplasm to periplasm) (UDCPPtppi)
   Undecaprenyl phosphate [periplasm] => Undecaprenyl phosphate [cytosol]

5. Undecaprenyl phosphate-L-Ara4FN transferase (UPLA4FNT)
   uridine 5''-diphospho-{beta}-4-deoxy-4-formamido-L-arabinose + Undecaprenyl phosphate => UDP + undecaprenyl phosphate-4-amino-4-formyl-L-arabinose  (cytosol)
   Genes: UTI89_C2536

6. Undecaprenyl phosphate-L-Ara4FN formylase (UPLA4FNF)
   undecaprenyl phosphate-4-amino-4-formyl-L-arabinose + H2O => Formate + undecaprenyl phosphate-4-amino-4-deoxy-L-arabinose  (cytosol)
   Genes: UTI89_C2538

7. Transport (cytoplasm to periplasm) (ULA4Ntppi)
   undecaprenyl phosphate-4-amino-4-deoxy-L-arabinose [cytosol] => undecaprenyl phosphate-4-amino-4-deoxy-L-arabinose [periplasm]
   Genes: UTI89_C2540 and UTI89_C2541

8. LA4NTpp
   core oligosaccharide lipid A + undecaprenyl phosphate-4-amino-4-deoxy-L-arabinose => Undecaprenyl phosphate + 4-Amino-4-deoxy-L-arabinose modified core oligosaccharide lipid A  (periplasm)
   Genes: UTI89_C2539

9. Arabinose modified core oligosaccharide lipid A transport via ABC system (periplasm to extracellular) (ACOLIPAabctex)
   4-Amino-4-deoxy-L-arabinose modified core oligosaccharide lipid A [periplasm] + H2O [cytosol] + ATP [cytosol] => 4-Amino-4-deoxy-L-arabinose modified core oligosaccharide lipid A [extracellular] + H+ [cytosol] + Phosphate [cytosol] + ADP [cytosol]
   Genes: UTI89_C3636 and UTI89_C3637 and UTI89_C3635 and UTI89_C4868 and UTI89_C4869

10. Core oligosaccharide lipid A transport via ABC system (periplasm to extracellular) (COLIPAabctex)
   core oligosaccharide lipid A [periplasm] + ATP [cytosol] + H2O [cytosol] => H+ [cytosol] + ADP [cytosol] + core oligosaccharide lipid A [extracellular] + Phosphate [cytosol]
   Genes: UTI89_C3636 and UTI89_C3637 and UTI89_C3635 and UTI89_C4868 and UTI89_C4869

11. Core oligosaccharide lipid A:hexadecanoate transferase (n-C16:0) (extracellular membrane) (LIPAHT2ex)
   Hexadecanoate (n-C16:0) + H+ + core oligosaccharide lipid A => H2O + hepta-acylated core oligosaccharide lipid A (E. coli)  (extracellular)
   Genes: UTI89_C0626

12. Enterobacterial common antigen (x4) core oligosaccharide lipid A transport via ABC system (periplasm to extracellular) (ECA4COLIPAabctex)
   ATP [cytosol] + H2O [cytosol] + (enterobacterial common antigen)x4 core oligosaccharide lipid A [periplasm] => (enterobacterial common antigen)x4 core oligosaccharide lipid A [extracellular] + Phosphate [cytosol] + H+ [cytosol] + ADP [cytosol]
   Genes: UTI89_C3636 and UTI89_C3637 and UTI89_C3635 and UTI89_C4868 and UTI89_C4869

13. Enterobacterial common antigen transferase (flippase, cytoplasm to periplasm) (ECAtpp)
   Undecaprenyl-diphospho N-acetylglucosamine-N-acetylmannosaminuronate-N-acetamido-4,6-dideoxy-D-galactose [cytosol] => Undecaprenyl-diphospho N-acetylglucosamine-N-acetylmannosaminuronate-N-acetamido-4,6-dideoxy-D-galactose [periplasm]
   Genes: UTI89_C4349

14. Enterobacterial common antigen polymerase (periplasm) (ECAP1pp)
   2 Undecaprenyl-diphospho N-acetylglucosamine-N-acetylmannosaminuronate-N-acetamido-4,6-dideoxy-D-galactose => Undecaprenyl diphosphate + (enterobacterial common antigen)x2 undecaprenyl-diphosphate + H+  (periplasm)
   Genes: UTI89_C4351 and UTI89_C4341

15. Enterobacterial common antigen polymerase (periplasm) (ECAP2pp)
   Undecaprenyl-diphospho N-acetylglucosamine-N-acetylmannosaminuronate-N-acetamido-4,6-dideoxy-D-galactose + (enterobacterial common antigen)x2 undecaprenyl-diphosphate => (enterobacterial common antigen)x3 undecaprenyl-diphosphate + H+ + Undecaprenyl diphosphate  (periplasm)
   Genes: UTI89_C4351 and UTI89_C4341

16. Enterobacterial common antigen polymerase (periplasm) (ECAP3pp)
   Undecaprenyl-diphospho N-acetylglucosamine-N-acetylmannosaminuronate-N-acetamido-4,6-dideoxy-D-galactose + (enterobacterial common antigen)x3 undecaprenyl-diphosphate => (enterobacterial common antigen)x4 undecaprenyl-diphosphate + H+ + Undecaprenyl diphosphate  (periplasm)
   Genes: UTI89_C4351 and UTI89_C4341

17. Glucosyltransferase I (LPS core synthesis) (GLCTR1)
   inner core oligosaccharide lipid A (E coli) + UDPglucose => H+ + UDP + glucosyl-inner core oligosaccharide lipid A  (cytosol)
   Genes: UTI89_C4174

18. KDO(2)-lipid IV A transport via ABC system (periplasm to extracellular) (K2L4Aabctex)
   H2O [cytosol] + ATP [cytosol] + KDO(2)-lipid IV(A) [periplasm] => KDO(2)-lipid IV(A) [extracellular] + H+ [cytosol] + Phosphate [cytosol] + ADP [cytosol]
   Genes: UTI89_C3636 and UTI89_C3637 and UTI89_C3635 and UTI89_C4868 and UTI89_C4869

19. 3-deoxy -D-manno-octulosonic -acid 8-phosphate synthase (KDOPS), EC 2.5.1.55
   Phosphoenolpyruvate + D-Arabinose 5-phosphate + H2O => Phosphate + 3-Deoxy-D-manno-octulosonate 8-phosphate  (cytosol)
   Genes: UTI89_C1409

20. 3-deoxy-manno-octulosonate-8-phosphatase (KDOPP), EC 3.1.3.45
   3-Deoxy-D-manno-octulosonate 8-phosphate + H2O => Phosphate + 3-Deoxy-D-manno-2-octulosonate  (cytosol)
   Genes: UTI89_C3634

21. 3-deoxy-manno-octulosonate cytidylyltransferase (KDOCT2), EC 2.7.7.38
   CTP + 3-Deoxy-D-manno-2-octulosonate => CMP-3-deoxy-D-manno-octulosonate + Diphosphate  (cytosol)
   Genes: UTI89_C0989

22. 3-deoxy-D-manno-octulosonic acid transferase (MOAT), EC 2.4.99.12
   2,3,2'3'-Tetrakis(beta-hydroxymyristoyl)-D-glucosaminyl-1,6-beta-D-glucosamine 1,4'-bisphosphate + CMP-3-deoxy-D-manno-octulosonate => H+ + KDO-lipid IV(A) + CMP  (cytosol)
   Genes: UTI89_C4176

23. 3-deoxy-D-manno-octulosonic acid transferase (MOAT2), EC 2.4.99.13
   KDO-lipid IV(A) + CMP-3-deoxy-D-manno-octulosonate => H+ + KDO(2)-lipid IV(A) + CMP  (cytosol)
   Genes: UTI89_C4176

24. Endotoxin Synthesis (lauroyl transferase) (EDTXS1), EC 2.3.1.241
   Dodecanoyl-ACP (n-C12:0ACP) + KDO(2)-lipid IV(A) => acyl carrier protein + KDO(2)-lipid IV(A) with laurate  (cytosol)
   Genes: UTI89_C1178

25. UDP-N-acetylglucosamine acyltransferase (UAGAAT), EC 2.3.1.129
   UDP-N-acetyl-D-glucosamine + (R)-3-Hydroxytetradecanoyl-[acyl-carrier protein] <=> acyl carrier protein + UDP-3-O-(3-hydroxytetradecanoyl)-N-acetylglucosamine  (cytosol)
   Genes: UTI89_C1220 and UTI89_C0196

26. UDP-3-O-acetylglucosamine deacetylase (UHGADA), EC 3.5.1.108
   UDP-3-O-(3-hydroxytetradecanoyl)-N-acetylglucosamine + H2O => Acetate + UDP-3-O-(3-hydroxytetradecanoyl)-D-glucosamine  (cytosol)
   Genes: UTI89_C0105

27. UDP-3-O-(3-hydroxymyristoyl)glucosamine acyltransferase (U23GAAT), EC 2.3.1.191
   UDP-3-O-(3-hydroxytetradecanoyl)-D-glucosamine + (R)-3-Hydroxytetradecanoyl-[acyl-carrier protein] => acyl carrier protein + H+ + UDP-2,3-bis(3-hydroxytetradecanoyl)glucosamine  (cytosol)
   Genes: UTI89_C0194

28. Lipid A disaccaride synthase (LPADSS), EC 2.4.1.182
   UDP-2,3-bis(3-hydroxytetradecanoyl)glucosamine + 2,3-Bis(3-hydroxytetradecanoyl)-beta-D-glucosaminyl 1-phosphate => H+ + UDP + Lipid A Disaccharide  (cytosol)
   Genes: UTI89_C0197

29. Tetraacyldisaccharide 4'kinase (TDSK), EC 2.7.1.130
   Lipid A Disaccharide + ATP => H+ + 2,3,2'3'-Tetrakis(beta-hydroxymyristoyl)-D-glucosaminyl-1,6-beta-D-glucosamine 1,4'-bisphosphate + ADP  (cytosol)
   Genes: UTI89_C0986

30. UDP-sugar hydrolase (USHD), EC 3.6.1.54
   UDP-2,3-bis(3-hydroxytetradecanoyl)glucosamine + H2O => 2 H+ + UMP + 2,3-Bis(3-hydroxytetradecanoyl)-beta-D-glucosaminyl 1-phosphate  (cytosol)
   Genes: UTI89_C0553

31. Endotoxin Synthesis (myristoyl transferase) (EDTXS2), EC 2.3.1.243
   KDO(2)-lipid IV(A) with laurate + Myristoyl-ACP (n-C14:0ACP) => acyl carrier protein + KDO(2)-lipid (A)  (cytosol)
   Genes: UTI89_C2059

32. Heptosyltransferase I (LPS core synthesis) (HEPT1), EC 2.4
   KDO(2)-lipid (A) + ADP-L-glycero-D-manno-heptose => heptosyl-kdo2-lipidA + H+ + ADP  (cytosol)
   Genes: UTI89_C4166

33. Heptosyltransferase II (LPS core synthesis) (HEPT2), EC 2
   heptosyl-kdo2-lipidA + ADP-L-glycero-D-manno-heptose => H+ + heptosyl-heptosyl-kdo2-lipidA + ADP  (cytosol)
   Genes: UTI89_C4165

34. LPS heptose kinase I (LPS core synthesis) (HEPK1)
   heptosyl-heptosyl-kdo2-lipidA + ATP => H+ + phospho-heptosyl-heptosyl-kdo2-lipidA + ADP  (cytosol)
   Genes: UTI89_C4173

35. Heptosyltransferase III (LPS core synthesis) (HEPT3)
   ADP-L-glycero-D-manno-heptose + phospho-heptosyl-heptosyl-kdo2-lipidA => heptosyl-phospho-heptosyl-heptosyl-kdo2-lipidA + H+ + ADP  (cytosol)
   Genes: UTI89_C4175

36. Lipid A transport via ABC system (periplasm) (LIPAabcpp)
   KDO(2)-lipid (A) [cytosol] + ATP [cytosol] + H2O [cytosol] => H+ [cytosol] + ADP [cytosol] + KDO(2)-lipid (A) [periplasm] + Phosphate [cytosol]
   Genes: UTI89_C0985

37. Lipid A transport via ABC system (periplasm to extracellular) (LIPAabctex)
   H2O [cytosol] + ATP [cytosol] + KDO(2)-lipid (A) [periplasm] => H+ [cytosol] + KDO(2)-lipid (A) [extracellular] + Phosphate [cytosol] + ADP [cytosol]
   Genes: UTI89_C3636 and UTI89_C3637 and UTI89_C3635 and UTI89_C4868 and UTI89_C4869

38. Lipid A:hexadecanoate transferase (n-C16:0) (extracellular membrane) (LIPAHTex)
   Hexadecanoate (n-C16:0) + H+ + KDO(2)-lipid (A) => H2O + hepta-acylated KDO(2)-lipid (A)  (extracellular)
   Genes: UTI89_C0626

39. Phosphoethanolamine transferase (c-C16:1) (PETNT161pp)
   KDO(2)-lipid (A) + phosphatidylethanolamine (dihexadec-9enoyl, n-C16:1) => 1,2-Diacyl-sn-glycerol (dihexadec-9-enoyl, n-C16:1) + phosphoethanolamine KDO(2)-lipid (A)  (periplasm)
   Genes: UTI89_C4086

40. Phosphoethanolamine lipid A transport via ABC system (periplasm to extracellular) (ENLIPAabctex)
   ATP [cytosol] + phosphoethanolamine KDO(2)-lipid (A) [periplasm] + H2O [cytosol] => phosphoethanolamine KDO(2)-lipid (A) [extracellular] + Phosphate [cytosol] + ADP [cytosol] + H+ [cytosol]
   Genes: UTI89_C3636 and UTI89_C3637 and UTI89_C3635 and UTI89_C4868 and UTI89_C4869

41. Phosphoethanolamine transferase (c-C16:1) (PETNT181pp)
   KDO(2)-lipid (A) + phosphatidylethanolamine (dioctadec-11-enoyl, n-C18:1) => 1,2-Diacyl-sn-glycerol (dioctadec-11-enoyl, n-C18:1) + phosphoethanolamine KDO(2)-lipid (A)  (periplasm)
   Genes: UTI89_C4086

42. Endotoxin Synthesis (palmitoleoyl ACP) (EDTXS3)
   cis-hexadec-9-enoyl-[acyl-carrier protein] (n-C16:1) + KDO(2)-lipid IV(A) => acyl carrier protein + KDO(2)-lipid IV(A) with palmitoleoyl  (cytosol)
   Genes: UTI89_C2710

43. Endotoxin Synthesis (myristoyl transferase) (EDTXS4)
   KDO(2)-lipid IV(A) with palmitoleoyl + Myristoyl-ACP (n-C14:0ACP) => acyl carrier protein + cold adapted KDO(2)-lipid (A)  (cytosol)
   Genes: UTI89_C2059

44. Lipid (cold) A transport via ABC system (periplasm) (LIPACabcpp)
   ATP [cytosol] + cold adapted KDO(2)-lipid (A) [cytosol] + H2O [cytosol] => Phosphate [cytosol] + cold adapted KDO(2)-lipid (A) [periplasm] + ADP [cytosol] + H+ [cytosol]
   Genes: UTI89_C0985

45. Cold lipid A transport via ABC system (periplasm to extracellular) (CLIPAabctex)
   ATP [cytosol] + H2O [cytosol] + cold adapted KDO(2)-lipid (A) [periplasm] => cold adapted KDO(2)-lipid (A) [extracellular] + Phosphate [cytosol] + H+ [cytosol] + ADP [cytosol]
   Genes: UTI89_C3636 and UTI89_C3637 and UTI89_C3635 and UTI89_C4868 and UTI89_C4869

46. O16 antigen (x4) core oligosaccharide lipid A transport via ABC system (periplasm to extracellular) (O16A4COLIPAabctex)
   (O16 antigen)x4 core oligosaccharide lipid A [periplasm] + ATP [cytosol] + H2O [cytosol] => ADP [cytosol] + Phosphate [cytosol] + H+ [cytosol] + (O16 antigen)x4 core oligosaccharide lipid A [extracellular]
   Genes: UTI89_C3636 and UTI89_C3637 and UTI89_C3635 and UTI89_C4868 and UTI89_C4869

47. Rhamanosyl-N-acetylglucosamyl-undecaprenyl diphosphate O-acetyltransferase (LPS O16 antigen biosynthesis) (O16AT)
   Acetyl-CoA + rhamanosyl-N-acetylglucosamyl-undecaprenyl diphosphate => Coenzyme A + O-acetyl-rhamanosyl-N-acetylglucosamyl-undecaprenyl diphosphate  (cytosol)
   Genes: wbbJ

48. Glucosyltransferase II (LPS O16 antigen biosynthesis) (O16GLCT2)
   galactofuranosyl-glucosyl-O-acetyl-rhamanosyl-N-acetylglucosamyl-undecaprenyl diphosphate + UDPglucose => UDP + H+ + O16 antigen undecaprenyl diphosphate  (cytosol)

49. Sedoheptulose 7-phosphate isomerase (S7PI), EC 5.3.1.28
   Sedoheptulose 7-phosphate => D-Glycero-D-manno-heptose 7-phosphate  (cytosol)
   Genes: UTI89_C0262

50. D-glycero-D-manno-heptose 7-phosphate kinase (GMHEPK)
   ATP + D-Glycero-D-manno-heptose 7-phosphate => D-Glycero-D-manno-heptose 1,7-bisphosphate + ADP + H+  (cytosol)
   Genes: UTI89_C3488

51. D-glycero-D-manno-heptose 1,7-bisphosphate phosphatase (GMHEPPA)
   D-Glycero-D-manno-heptose 1,7-bisphosphate + H2O => Phosphate + D-Glycero-D-manno-heptose 1-phosphate  (cytosol)
   Genes: UTI89_C0216

52. D-glycero-D-manno-hepose 1-phosphate adenyltransferase (GMHEPAT), EC 2.7.7.70
   D-Glycero-D-manno-heptose 1-phosphate + H+ + ATP => ADP-D-glycero-D-manno-heptose + Diphosphate  (cytosol)
   Genes: UTI89_C3488

53. ADP-D-glycero-D-manno-heptose epimerase (AGMHE), EC 5.1.3.20
   ADP-D-glycero-D-manno-heptose => ADP-L-glycero-D-manno-heptose  (cytosol)
   Genes: UTI89_C4164

54. UDP-glucuronate C-4'' decarboxylase (UDPGDC), EC 1.1.1.305
   Nicotinamide adenine dinucleotide + UDP-D-glucuronate => UDP-4-keto-pyranose + CO2 + Nicotinamide adenine dinucleotide - reduced  (cytosol)
   Genes: UTI89_C2537

55. UDP-4''-ketopentose:UDP-4-amino-4-deoxy-L-arabinose aminotransferase (UDPKAAT), EC 2.6.1.87
   UDP-4-keto-pyranose + L-Glutamate <=> 2-Oxoglutarate + uridine 5''-diphospho-{beta}-4-deoxy-4-amino-L-arabinose  (cytosol)
   Genes: UTI89_C2535

56. UDP-L-Ara4N formyltransferase (ULA4NFT), EC 2.1.2.13
   10-Formyltetrahydrofolate + uridine 5''-diphospho-{beta}-4-deoxy-4-amino-L-arabinose => uridine 5''-diphospho-{beta}-4-deoxy-4-formamido-L-arabinose + H+ + 5,6,7,8-Tetrahydrofolate  (cytosol)
   Genes: UTI89_C2537